reconC (resendislab/Modeling_Heterogeneity_Cancer_Metabolism_MICOM): Fatty acid synthesis
Organism: Homo sapiens
20 reactions and 8 genes.

1. fatty acyl-CoA desaturase (n-C18:2CoA -> n-C18:3CoA), EC 1.14.19.1
   dioxygen + H+ + NADH(2-) + alpha-linolenoyl-CoA => 2 H2O + NAD(1-) + (6Z,9Z,12Z,15Z)-octadecatetraenoyl-CoA(4-)  (cytoplasm)
   Genes: FADS2 [HGNC:3575]
   Note: for homo sapiens, noted to actually be NADH-cyt b5, using NADH at present NJ

2. fatty acyl-CoA desaturase (n-C18:2CoA -> n-C18:3CoA), EC 1.14.99.25
   dioxygen + H+ + NADH(2-) + linoleoyl-CoA => 2 H2O + NAD(1-) + gamma-linolenoyl-CoA(4-)  (cytoplasm)
   Genes: FADS1 [HGNC:3574] or FADS2 [HGNC:3575]
   Note: for homo sapiens, noted to actually be NADH-cyt b5, using NADH at present NJ

3. fatty-acyl-CoA elongation (n-C18:3CoA), EC 2.3.1.86
   dioxygen + 5 H+ + 4 NADPH(4-) + malonyl-CoA(5-) + gamma-linolenoyl-CoA(4-) => 3 H2O + 4 NADP(3-) + CO2 + coenzyme A(4-) + all-cis-icosa-8,11,14-trienoyl-CoA  (cytoplasm)
   Genes: ELOVL4 [HGNC:14415] or ELOVL2 [HGNC:14416] or ELOVL6 [HGNC:15829] or ELOVL5 [HGNC:21308]
   Evidence: PMID 11138005, 15189125
   Note: fatty acid elongation step NJ

4. RE3245
   H2O + oleoyl-CoA(4-) <=> H+ + coenzyme A(4-) + oleate  (cytoplasm)
   Note: IT - fixed proton

5. fatty acyl-CoA desaturase (n-C20:3CoA -> n-C20:4CoA), EC 1.14.19.1
   dioxygen + H+ + NADH(2-) + all-cis-icosa-8,11,14-trienoyl-CoA => 2 H2O + NAD(1-) + arachidonoyl-CoA(4-)  (cytoplasm)
   Genes: FADS1 [HGNC:3574]
   Note: for homo sapiens, noted to actually be NADH-cyt b5, using NADH at present NJ

6. fatty acyl-CoA desaturase (n-C20:4CoA -> n-C20:5CoA), EC 1.14.19.1
   dioxygen + H+ + NADH(2-) + (8Z,11Z,14Z,17Z)-icosatetraenoyl-CoA(4-) => 2 H2O + NAD(1-) + (5Z,8Z,11Z,14Z,17Z)-icosapentaenoyl-CoA(4-)  (cytoplasm)
   Genes: FADS1 [HGNC:3574]
   Note: for homo sapiens, noted to actually be NADH-cyt b5, using NADH at present NJ

7. fatty acyl-CoA synthase (n-C8:0CoA), lumped reaction, EC 2.3.1.86
   9 H+ + 6 NADPH(4-) + acetyl-CoA(4-) + 3 malonyl-CoA(5-) => 3 H2O + 6 NADP(3-) + 3 CO2 + 3 coenzyme A(4-) + octanoyl-CoA(4-)  (cytoplasm)
   Genes: FASN [HGNC:3594]
   Evidence: PMID 11756679, 15507492, 2669958

8. fatty acyl-CoA synthase (n-C10:0CoA), EC 2.3.1.86
   3 H+ + 2 NADPH(4-) + malonyl-CoA(5-) + octanoyl-CoA(4-) => H2O + 2 NADP(3-) + CO2 + coenzyme A(4-) + decanoyl-CoA(4-)  (cytoplasm)
   Genes: (ELOVL2 [HGNC:14416] and ELOVL6 [HGNC:15829] and ELOVL5 [HGNC:21308] and FASN [HGNC:3594]) or FASN [HGNC:3594]
   Evidence: PMID 11756679, 15507492, 2669958

9. fatty-acyl-CoA synthase (n-C12:0CoA), EC 2.3.1.86
   3 H+ + 2 NADPH(4-) + malonyl-CoA(5-) + decanoyl-CoA(4-) => H2O + 2 NADP(3-) + CO2 + coenzyme A(4-) + lauroyl-CoA(4-)  (cytoplasm)
   Genes: (ELOVL2 [HGNC:14416] and ELOVL6 [HGNC:15829] and ELOVL5 [HGNC:21308] and FASN [HGNC:3594]) or FASN [HGNC:3594]
   Evidence: PMID 11756679, 15507492

10. fatty-acyl-CoA synthase (n-C14:0CoA), EC 2.3.1.86
   3 H+ + 2 NADPH(4-) + malonyl-CoA(5-) + lauroyl-CoA(4-) => H2O + 2 NADP(3-) + CO2 + coenzyme A(4-) + myristoyl-CoA(4-)  (cytoplasm)
   Genes: (ELOVL2 [HGNC:14416] and ELOVL6 [HGNC:15829] and ELOVL5 [HGNC:21308] and FASN [HGNC:3594]) or FASN [HGNC:3594]
   Evidence: PMID 11756679, 15507492, 2669958

11. fatty-acyl-CoA synthase (n-C16:0CoA), EC 2.3.1.86
   3 H+ + 2 NADPH(4-) + malonyl-CoA(5-) + myristoyl-CoA(4-) => H2O + 2 NADP(3-) + CO2 + coenzyme A(4-) + palmitoyl-CoA(4-)  (cytoplasm)
   Genes: (ELOVL2 [HGNC:14416] and ELOVL6 [HGNC:15829] and ELOVL5 [HGNC:21308] and FASN [HGNC:3594]) or FASN [HGNC:3594]
   Evidence: PMID 11756679, 15507492, 2669958

12. palmitoyl-CoA desaturase (n-C16:0CoA -> n-C16:1CoA), EC 1.14.19.1
   dioxygen + H+ + NADH(2-) + palmitoyl-CoA(4-) => 2 H2O + NAD(1-) + (E)-hexadec-2-enoyl-CoA(4-)  (cytoplasm)
   Genes: SCD [HGNC:10571]
   Evidence: PMID 14967823
   Note: for homo sapiens, noted to actually be NADH-cyt b5, using NADH at present NJ

13. fatty-acyl-CoA synthase (n-C18:0CoA), EC 2.3.1.86
   3 H+ + 2 NADPH(4-) + malonyl-CoA(5-) + palmitoyl-CoA(4-) => H2O + 2 NADP(3-) + CO2 + coenzyme A(4-) + stearoyl-CoA(4-)  (cytoplasm)
   Genes: (ELOVL2 [HGNC:14416] and ELOVL6 [HGNC:15829] and ELOVL5 [HGNC:21308] and FASN [HGNC:3594]) or FASN [HGNC:3594]
   Evidence: PMID 11756679, 15507492, 2669958

14. stearoyl-CoA desaturase (n-C18:0CoA -> n-C18:1CoA), EC 1.14.19.1
   dioxygen + H+ + NADH(2-) + stearoyl-CoA(4-) => 2 H2O + NAD(1-) + oleoyl-CoA(4-)  (cytoplasm)
   Genes: SCD [HGNC:10571]
   Evidence: PMID 14967823
   Note: for homo sapiens, noted to actually be NADH-cyt b5, using NADH at present NJ

15. fatty acyl-CoA desaturase (n-C18:1CoA -> n-C18:2CoA), EC 1.14.99.25
   dioxygen + H+ + NADH(2-) + oleoyl-CoA(4-) => 2 H2O + NAD(1-) + linoelaidyl coenzyme A  (cytoplasm)
   Genes: FADS2 [HGNC:3575]
   Note: for homo sapiens, noted to actually be NADH-cyt b5, using NADH at present NJ

16. stearoyl-CoA desaturase (n-C18:0CoA -> n-C18:1CoA), EC 1.14.19.1
   dioxygen + H+ + NADH(2-) + stearoyl-CoA(4-) => 2 H2O + NAD(1-) + (11E)-octadecenoyl-CoA(4-)  (cytoplasm)
   Genes: SCD [HGNC:10571]
   Evidence: PMID 14967823
   Note: for homo sapiens, noted to actually be NADH-cyt b5, using NADH at present NJ

17. fatty acyl-CoA desaturase (n-C18:1CoA -> n-C18:2CoA), EC 1.14.19.1
   dioxygen + H+ + NADH(2-) + (11E)-octadecenoyl-CoA(4-) => 2 H2O + NAD(1-) + linoelaidyl coenzyme A  (cytoplasm)
   Genes: FADS2 [HGNC:3575]
   Note: for homo sapiens, noted to actually be NADH-cyt b5, using NADH at present NJ

18. stearoyl-CoA desaturase (n-C18:0CoA -> n-C18:1CoA), EC 1.14.19.1
   dioxygen + H+ + NADH(2-) + stearoyl-CoA(4-) => 2 H2O + NAD(1-) + trans-2-octadecenoyl-CoA  (cytoplasm)
   Genes: SCD [HGNC:10571]
   Evidence: PMID 14967823
   Note: for homo sapiens, noted to actually be NADH-cyt b5, using NADH at present NJ

19. fatty acyl-CoA desaturase (n-C18:1CoA -> n-C18:2CoA), EC 1.14.99.25
   dioxygen + H+ + NADH(2-) + trans-2-octadecenoyl-CoA => 2 H2O + NAD(1-) + linoelaidyl coenzyme A  (cytoplasm)
   Genes: FADS2 [HGNC:3575]
   Note: for homo sapiens, noted to actually be NADH-cyt b5, using NADH at present NJ

20. RE0583
   H+ + NADPH(4-) + trans-2-octadecenoyl-CoA => NADP(3-) + stearoyl-CoA(4-)  (cytoplasm)
   Evidence: PMID 10479480

Genes: SCD, FADS2, FADS1, ELOVL4, ELOVL2, ELOVL6, ELOVL5, FASN